Glyoxylate and dicarboxylate metabolism in Salmonella enterica subsp enterica serovar Agona str 42 E 09
Subsystem of AGORA2 Salmonella enterica subsp enterica serovar Agona str 42 E 09, a genome-scale metabolic model of Salmonella enterica subsp enterica serovar Agona str 42 E 09, version 2.01. It holds 13 reactions and 37 genes.

reaction | equation | compartment | EC | gene rule | PMID
2-Hydroxy-3-oxoadipate glyoxylate-lyase (carboxylating) | 2-Hydroxy-3-oxoadipate + Carbon dioxide <=> 2-Oxoglutarate + glyoxylate + proton | cytosol | - | SA42_RS10310 | -
glyoxalate carboligase | 2 glyoxylate + proton => 2-Hydroxy-3-oxopropanoate + Carbon dioxide | cytosol | 4.1.1.47 | SA42_RS12060 or WP_001096868.1 | -
hydroxypyruvate isomerase | 3-hydroxypyruvate <=> 2-Hydroxy-3-oxopropanoate | cytosol | 5.3.1.22 | WP_006493798.1 or SA42_RS12055 or SA42_RS13650 | -
tartronate semialdehyde reductase irreversible | 2-Hydroxy-3-oxopropanoate + proton + Nicotinamide adenine dinucleotide - reduced => D-glycerate + Nicotinamide adenine dinucleotide | cytosol | - | (WP_000765815.1 or WP_000178106.1 or SA42_RS12050 or SA42_RS20095) or (SA42_RS12050 or SA42_RS20095 or WP_000765815.1 or WP_000178106.1) | -
Glycerate Kinase | ATP + D-glycerate => D-Glycerate 2-phosphate + ADP + proton | cytosol | 2.7.1.165, 2.7.1.31 | SA42_RS22460 or SA42_RS27290 | -
tartronate semialdehyde reductase, NADP | 2-Hydroxy-3-oxopropanoate + proton + Nicotinamide adenine dinucleotide phosphate - reduced <=> D-glycerate + Nicotinamide adenine dinucleotide phosphate | cytosol | 1.1.1.60 | (WP_000178106.1 or WP_000765815.1 or SA42_RS20095 or SA42_RS12050) or (WP_000178106.1 or WP_000765815.1 or SA42_RS12050 or SA42_RS20095) | -
Glyoxylate Oxidase | glyoxylate + Water + Nicotinamide adenine dinucleotide => 2 proton + Nicotinamide adenine dinucleotide - reduced + oxalate(2-) | cytosol | - | WP_000183988.1 or SA42_RS20700 or WP_000153505.1 or WP_000985847.1 or WP_001075642.1 or WP_001097674.1 | -
Glyoxylate synthase, reversible | Coenzyme A + proton + L-malate <=> Acetyl-CoA + glyoxylate + Water | cytosol | 2.3.3.9 | 1265648.3.1714_44.peg | -
formamidase | Formamide + Water => Formate + Ammonium | cytosol | 3.5.1.49 | - | -
Formate Dehydrogenase | Formate + Nicotinamide adenine dinucleotide => Carbon dioxide + Nicotinamide adenine dinucleotide - reduced | cytosol | 1.2.1.2 | SA42_RS15615 or (SA42_RS15600 or SA42_RS15605) or SA42_RS15610 or (SA42_RS14140 or SA42_RS05815) or SA42_RS14130 or SA42_RS14135 or SA42_RS14145 | -
lacaldehyde reductase (S-propane-1,2-diol forming) | proton + (S)-lactaldehyde + Nicotinamide adenine dinucleotide - reduced <=> (S)-propane-1,2-diol + Nicotinamide adenine dinucleotide | cytosol | 1.1.1.77 | (SA42_RS19515 or WP_000013562.1 or WP_000009261.1) or (WP_000009261.1 or SA42_RS19515 or WP_000013562.1) | -
Phosphoglycolate Phosphatase | 2-phosphonatoglycolate(3-) + Water => glycolate + hydrogenphosphate | cytosol | 3.1.3.18 | WP_000359652.1 or SA42_RS27110 | -
L(+)-tartrate dehydratase | L-tartrate => Water + Oxaloacetate | cytosol | 4.2.1.32 | SA42_RS23480 or (SA42_RS30245 or SA42_RS22125 or SA42_RS23475) | -

Genes: SA42_RS10310, SA42_RS15615, SA42_RS15600, SA42_RS15605, SA42_RS15610, SA42_RS14140, SA42_RS05815, SA42_RS14130, SA42_RS14135, SA42_RS14145, SA42_RS12060, WP_001096868.1, WP_000183988.1, SA42_RS20700, WP_000153505.1, WP_000985847.1, WP_001075642.1, WP_001097674.1, 1265648.3.1714_44.peg, SA42_RS22460, SA42_RS27290, WP_006493798.1, SA42_RS12055, SA42_RS13650, SA42_RS19515, WP_000013562.1, WP_000009261.1, WP_000359652.1, SA42_RS27110, SA42_RS23480, SA42_RS30245, SA42_RS22125, SA42_RS23475, WP_000765815.1, WP_000178106.1, SA42_RS12050, SA42_RS20095